Valine, leucine and isoleucine degradation in Enhydrobacter aerosaccus ATCC 27094
Subsystem of EMBL GEMs Enhydrobacter aerosaccus ATCC 27094, a genome-scale metabolic model of Enhydrobacter aerosaccus ATCC 27094. It holds 5 reactions and 3 genes.
The model file names no subsystems; reactions are grouped by the subsystem or pathway that their identifiers have in BiGG, VMH, KEGG or MetaCyc, so a group may be only a fragment of its pathway.

- H2O + 2-Methylprop-2-enoyl-CoA → (S)-3-Hydroxyisobutyryl-CoA in the cytosol. 3-hydroxyacyl-CoA dehydratase (3-hydroxyisobutyryl-CoA) (mitochondria) (EC 4.2.1.17), no gene assigned.
- H2O + Trans-2-Methylbut-2-enoyl-CoA ⇌ (S)-3-Hydroxy-2-methylbutyryl-CoA in the cytosol. 2 Methylprop 2 enoyl CoA  2 Methylbut 2 enoyl CoA (EC 4.2.1.17), encoded by WP_085933477.1 or WP_085935566.1.
- NAD+ + (S)-3-Hydroxy-2-methylbutyryl-CoA ⇌ H+ + NADH + 2-Methyl-3-acetoacetyl-CoA in the cytosol. 3 hydroxyacyl CoA dehydrogenase  2 Methylacetoacetyl CoA (EC 1.1.1.35), no gene assigned.
- CoA + 2-Methyl-3-acetoacetyl-CoA → Acetyl-CoA + Propanoyl-CoA in the cytosol. 2-Methylacetyl-CoA thiolase (EC 2.3.1.9), encoded by WP_085934466.1.
- (S)-3-Methyl-2-oxopentanoate + CoA + NAD+ → CO2 + NADH + 2-Methylbutanoyl-CoA in the cytosol. 2-oxoisovalerate dehydrogenase (acylating; 3-methyl-2-oxopentanoate) (EC 1.2.1.25), no gene assigned.